Prokaryote_Universal (emmamglass/reconstructor): epoxypseudoisoeugenol-2-methylbutanoate biosynthesis
Organism: an organism or community that the file does not name
3 reactions.
The model file names no subsystems; reactions are grouped by the subsystem or pathway that their identifiers have in BiGG, VMH, KEGG or MetaCyc, so a group may be only a fragment of its pathway.

1. coumaryl alcohol:acetate esterase
   Acetate + H+ + p-Coumaryl alcohol <=> H2O + (2E)-3-(4-hydroxyphenyl)prop-2-en-1-yl acetate  (cytosol)

2. RXN-9334
   H2O + Anethole => 2 H+ + pseudoisoeugenol  (cytosol)

3. RXN-9335
   2-Methylbutyrate + pseudoisoeugenol <=> H+ + epoxypseudoisoeugenol-2-methylbutanoate  (cytosol)